One subsystem of Core_model_1_0_0_alpha (Subasree514/Flux_Simulations), a genome-scale metabolic model of an organism or community that the file does not name: 3 reactions.

1. RXN-6883:NIL
   2 Oxidized_Ferroproteins [mitochondrion] + UBIQUINOL [mitochondrion innermembrane interacting with inter membrane space] → 2 H+ [mitochondrion] + 2 Reduced_Ferroproteins [mitochondrion] + UBIQUINONE [mitochondrion innermembrane interacting with inter membrane space]

2. RXN-6884:NIL
   OXYGEN-MOLECULE + 4 H+ + 4 Reduced_Ferroproteins → 4 Oxidized_Ferroproteins + 2 H2O  (mitochondrion)

3. RXN-6883:NIL
   2 Oxidized_Ferroproteins [mitochondrion] + UBIQUINOL [mitochondrion innermembrane interacting with cristal space] → 2 H+ [mitochondrion] + 2 Reduced_Ferroproteins [mitochondrion] + UBIQUINONE [mitochondrion innermembrane interacting with cristal space]

Subsystem: aerobic respiration III (alternative oxidase pathway)